Methane metabolism in Gardnerella vaginalis ATCC 14018 = JCM 11026
Subsystem of 585528.19 (emmamglass/bacterialvaginosis_interactions), a genome-scale metabolic model of Gardnerella vaginalis ATCC 14018 = JCM 11026. It holds 3 reactions and 3 genes.
The model file names no subsystems; reactions are grouped by the subsystem or pathway that their identifiers have in BiGG, VMH, KEGG or MetaCyc, so a group may be only a fragment of its pathway.
Gene identifiers with a prefix, such as gvg:HMPREF0421_20056, appear to be sequence matches in KEGG and can belong to other species.

1. Fructose-Bisphosphate Aldolase, Putative (rxn31335_c), EC 4.1.2.13
   Glycerone-phosphate + Glyceraldehyde3-phosphate <=> D-fructose-1,6-bisphosphate  (cytosol)
   Genes: gvg:HMPREF0421_20056

2. carbon-monoxide,water:ferredoxin oxidoreductase (rxn33380_c), EC 1.2.7.4
   Reducedferredoxin + CO2 + 3 H+ <=> CO + Oxidizedferredoxin + H2O  (cytosol)
   Genes: cthm:CFE_0172

3. D-Arabino-Hex-3-Ulose-6-Phosphate Isomerase (rxn03644_c), EC 5.3.1.27
   D-arabino-6-Phospho-hex-3-ulose <=> D-fructose-6-phosphate  (cytosol)
   Genes: gvg:HMPREF0421_21239